ROS detoxification in Shigella sonnei 4822 66
Subsystem of AGORA2 Shigella sonnei 4822 66, a genome-scale metabolic model of Shigella sonnei 4822 66, version 2.01. It holds 3 reactions and 6 genes.

1. Superoxide Dismutase, EC 1.15.1.1
   2 H+ + 2 superoxide → Hydrogen peroxide + O2  (cytosol)
   Genes: BD96_RS02445 or BD96_RS14085 or BD96_RS14045
   KEGG R00275; MetaNetX MNXR104498

2. hydrogen peroxide reductase (thioredoxin), EC 1.11.1.7
   Hydrogen peroxide + Reduced thioredoxin → 2 H2O + Oxidized thioredoxin  (cytosol)
   Genes: BD96_RS03065
   MetaNetX MNXR84323

3. Hydrogen-Peroxide:Hydrogen-Peroxide Oxidoreductase Ec:1.11.1.6
   2 Hydrogen peroxide → 2 H2O + O2  (cytosol)
   Genes: BD96_RS02250 or BD96_RS14425
   MetaNetX MNXR1045